One subsystem of AGORA2 Salmonella enterica subsp enterica serovar Agona str 24 H 04, a genome-scale metabolic model of Salmonella enterica subsp enterica serovar Agona str 24 H 04, version 2.01: 24 reactions and 27 genes.

1. Amylomaltase (maltotriose), EC 2.4.1.25
   Maltose + maltotriose => D-glucose + Maltotetraose  (cytosol)
   Genes: SA24_RS12960
   MetaNetX MNXR94163

2. beta-glucosidase (methyl-alpha-D-glucoside), EC 3.2.1.21
   Water + alpha-Methyl-D-glucoside <=> D-glucose + methanol  (cytosol)
   Genes: SA24_RS19030 or WP_000871527.1
   MetaNetX MNXR94312

3. beta-glucosidase, EC 3.2.1.21
   Water + beta-Methylglucoside <=> D-glucose + methanol  (cytosol)
   Genes: WP_000871527.1 or SA24_RS19030
   MetaNetX MNXR94313

4. Sucrose:sucrose 1F-beta-D-fructosyltransferase
   2 Sucrose <=> 1F-beta-D-Fructosylsucrose + D-glucose  (cytosol)
   Genes: WP_000191407.1 or SA24_RS24310

5. Amylomaltase (maltotetraose), EC 2.4.1.25
   Maltose + Maltotetraose => D-glucose + maltopentaose  (cytosol)
   Genes: SA24_RS12960
   MetaNetX MNXR94164

6. Amylomaltase (maltopentaose), EC 2.4.1.25
   Maltose + maltopentaose => D-glucose + Maltohexaose  (cytosol)
   Genes: SA24_RS12960
   MetaNetX MNXR94165

7. Amylomaltase (maltohexaose), EC 2.4.1.25
   Maltose + Maltohexaose => D-glucose + maltoheptaose  (cytosol)
   Genes: SA24_RS12960
   MetaNetX MNXR94166

8. Maltodextrin phosphorylase (maltoheptaose), EC 2.4.1.1
   maltoheptaose + hydrogenphosphate <=> D-Glucose 1-phosphate + Maltohexaose  (cytosol)
   Genes: WP_000082241.1 or SA24_RS12965
   MetaNetX MNXR39736

9. 3 phospho D glyceroyl phosphate alpha D glucose 1 phosphate 6 phosphotransferase
   3-Phospho-D-glyceroyl phosphate + D-Glucose 1-phosphate <=> 3-Phospho-D-glycerate + Alpha-D-Glucose 1,6-bisphosphate  (cytosol)
   Genes: SA24_RS23820
   MetaNetX MNXR33785

10. Glucose-1-phosphate cytidylyltransferase (EC 2.7.7.33)
   CTP + D-Glucose 1-phosphate + proton <=> CDPglucose + Diphosphate  (cytosol)
   Genes: SA24_RS22200 or WP_000648785.1
   MetaNetX MNXR71287

11. Maltodextrin phosphorylase (maltopentaose), EC 2.4.1.1
   maltopentaose + hydrogenphosphate <=> D-Glucose 1-phosphate + Maltotetraose  (cytosol)
   Genes: SA24_RS12965 or WP_000082241.1
   MetaNetX MNXR83380

12. Maltodextrin phosphorylase (maltohexaose), EC 2.4.1.1
   Maltohexaose + hydrogenphosphate <=> D-Glucose 1-phosphate + maltopentaose  (cytosol)
   Genes: SA24_RS12965 or WP_000082241.1
   MetaNetX MNXR39735

13. 1,4-beta-D-Glucan glucohydrolase, EC 3.2.1.21
   cellobiose + Water => 2 D-glucose  (cytosol)
   Genes: SA24_RS19030 or WP_000871527.1
   MetaNetX MNXR6106

14. beta-glucoside kinase, cellobiose kinase
   ATP + cellobiose => 6-Phospho-beta-D-glucosyl-(1,4)-D-glucose + ADP + proton  (cytosol)
   Genes: SA24_RS21110 or WP_001257320.1
   MetaNetX MNXR26477

15. glycogen synthase (ADPGlc), EC 2.4.1.21
   ADP alpha-D-glucoside(2-) => ADP + Glycogen + proton  (cytosol)
   Genes: SA24_RS13060
   MetaNetX MNXR80378

16. glycogen phosphorylase
   Glycogen + hydrogenphosphate => D-Glucose 1-phosphate  (cytosol)
   Genes: (SA24_RS12965 or WP_000082241.1) or (SA24_RS13055 or WP_000993424.1)
   MetaNetX MNXR93939

17. Alpha-Glucosidase, EC 3.2.1.20
   Water + Maltose => 2 D-glucose  (cytosol)
   Genes: WP_000107277.1 or SA24_RS10570
   KEGG R00028; MetaNetX MNXR101350

18. maltose-6-phosphate hydrolase, EC 3.2.1.122
   Water + Maltose 6-phosphate => D-Glucose 6-phosphate + D-glucose  (cytosol)
   MetaNetX MNXR93691

19. alpha,alpha-trehalose-phosphate synthase (UDP-forming), EC 2.4.1.15
   D-Glucose 6-phosphate + UDPglucose => proton + alpha,alpha-Trehalose 6-phosphate + UDP  (cytosol)
   Genes: SA24_RS15930
   MetaNetX MNXR69996

20. trehalose-6-phosphate hydrolase, EC 3.2.1.93
   Water + alpha,alpha-Trehalose 6-phosphate => D-Glucose 6-phosphate + D-glucose  (cytosol)
   Genes: SA24_RS25800
   MetaNetX MNXR93690

21. trehalose-phosphatase, EC 3.1.3.12
   Water + alpha,alpha-Trehalose 6-phosphate => hydrogenphosphate + Trehalose  (cytosol)
   Genes: SA24_RS15925
   MetaNetX MNXR5121

22. Alpha, Alpha-Trehalase, EC 3.2.1.28
   Water + Trehalose => 2 D-glucose  (cytosol)
   Genes: (WP_000612835.1 or WP_000934254.1 or SA24_RS16520) or SA24_RS13380
   KEGG R06103; MetaNetX MNXR95163

23. maltose O-acetyltransferase, EC 2.3.1.79
   Acetyl-CoA + Maltose <=> Acetyl-maltose + Coenzyme A  (cytosol)
   Genes: WP_001278793.1 or SA24_RS10240
   MetaNetX MNXR3392

24. UDPglucose Pyrophosphohydrolase, EC 3.6.1.45, 3.6.1.8, 3.6.1.9
   Water + UDPglucose => D-Glucose 1-phosphate + 2 proton + UMP  (cytosol)
   Genes: SA24_RS10130
   KEGG R00287; MetaNetX MNXR105070

Genes: SA24_RS12960, SA24_RS19030, WP_000871527.1, SA24_RS21110, WP_001257320.1, SA24_RS23820, SA24_RS22200, WP_000648785.1, SA24_RS12965, WP_000082241.1, SA24_RS13055, WP_000993424.1, SA24_RS13060, WP_000107277.1, SA24_RS10570, WP_001278793.1, SA24_RS10240, WP_000191407.1, SA24_RS24310, SA24_RS25800, SA24_RS15925, SA24_RS15930, WP_000612835.1, WP_000934254.1, SA24_RS16520, SA24_RS13380, SA24_RS10130

Subsystem: Starch and sucrose metabolism